One subsystem of Gut microbiome atlas model msp_0896, a genome-scale metabolic model of Candidatus Methanomassiliicoccus intestinalis (metagenomic species pangenome msp_0896): 15 reactions.
The model file names no subsystems; reactions are grouped by the subsystem or pathway that their identifiers have in BiGG, VMH, KEGG or MetaCyc, so a group may be only a fragment of its pathway.

1. L-Glutamate:NADP+ oxidoreductase (deaminating), EC 1.4.1.3, 1.4.1.4
   NADPH + NH3 + 2-Oxoglutarate + H+ => H2O + NADP + L-Glutamate  (cytosol)

2. L-Glutamate:ammonia ligase (ADP-forming), EC 6.3.1.2
   ATP + NH3 + L-Glutamate => ADP + Phosphate + L-Glutamine + H+  (cytosol)

3. L-Glutamate:NADP+ oxidoreductase (transaminating), EC 1.4.1.13
   NADPH + 2-Oxoglutarate + L-Glutamine + H+ => NADP + 2 L-Glutamate  (cytosol)

4. L-Alanine:2-oxoglutarate aminotransferase, EC 2.6.1.2
   2-Oxoglutarate + L-Alanine <=> Pyruvate + L-Glutamate  (cytosol)

5. L-Alanine:glyoxylate aminotransferase, EC 2.6.1.44
   L-Alanine + Glyoxalate <=> Pyruvate + Glycine  (cytosol)

6. L-Glutamate 1-carboxy-lyase, EC 4.1.1.15, 4.1.1.19
   L-Glutamate + H+ => CO2 + GABA  (cytosol)

7. L-Aspartate:2-oxoglutarate aminotransferase, EC 2.6.1.1
   2-Oxoglutarate + L-Aspartate <=> L-Glutamate + Oxaloacetate  (cytosol)

8. L-Glutamine amidohydrolase, EC 3.5.1.2, 3.5.1.38, 6.3.5.5
   H2O + L-Glutamine => NH3 + L-Glutamate  (cytosol)

9. L-aspartate:L-glutamine amido-ligase (AMP-forming), EC 6.3.5.4
   H2O + ATP + L-Aspartate + L-Glutamine => PPi + AMP + L-Glutamate + L-Asparagine  (cytosol)

10. L-Glutamine:D-fructose-6-phosphate aminotransferase (hexose, EC 2.6.1.16
   L-Glutamine + D-fructose-6-phosphate => L-Glutamate + D-Glucosamine phosphate  (cytosol)

11. L-Aspartic acid:oxygen oxidoreductase (deaminating), EC 1.4.3.2, 1.4.3.16
   H2O + O2 + L-Aspartate => NH3 + H2O2 + Oxaloacetate  (cytosol)

12. Succinate-semialdehyde:NAD+ oxidoreductase, EC 1.2.1.16, 1.2.1.24
   H2O + NAD + 4-Oxobutanoate => NADH + Succinate + 2 H+  (cytosol)

13. Succinate-semialdehyde:NADP+ oxidoreductase, EC 1.2.1.16
   H2O + NADP + 4-Oxobutanoate => NADPH + Succinate + 2 H+  (cytosol)

14. L-Citrulline:L-aspartate ligase (AMP-forming), EC 6.3.4.5
   ATP + L-Aspartate + Citrulline <=> PPi + AMP + L-Argininosuccinate  (cytosol)

15. N-(L-Argininosuccinate) arginie-lyase, EC 4.3.2.1
   L-Argininosuccinate => L-Arginine + Fumarate  (cytosol)

Subsystem: Alanine, aspartate and glutamate metabolism